PlantCoreMetabolism v2.0.0 (ljs1002/A-role-for-fermentation-in-aerobic-conditions-as-revealed-by-computational-analysis): 5-aminoimidazoleribonucleotidebiosynthesisII
Organism: an organism or community that the file does not name
5 reactions.

1. PRPPAMIDOTRANS-RXN:Amidophosphoribosyltransferase (PRPPAMIDOTRANS_RXN_p), EC 2.4.2.14
   0.8 PRPP + L-Glutamine + 0.2 aPRPP + H2O -> 2.15 H+ + 0.5 5-P-BETA-D-RIBOSYL-AMINE + 0.45 bPPI + 0.55 PPi + L-Glutamate + 0.5 5-P-BETA-D-RIBOSYL-AMINE  (plastid)

2. GLYRIBONUCSYN-RXN:Phosphoribosylamine--glycine ligase (GLYRIBONUCSYN_RXN_p), EC 6.3.4.13
   0.18 H+ + 0.5 5-P-BETA-D-RIBOSYL-AMINE + Glycine + 0.5 5-P-BETA-D-RIBOSYL-AMINE + 0.1 aATP + 0.9 ATP -> 0.58 5-PHOSPHO-RIBOSYL-GLYCINEAMIDE + 0.2 aADP + 0.42 5-PHOSPHO-RIBOSYL-GLYCINEAMIDE + 0.8 ADP + Pi  (plastid)

3. GART-RXN:Phosphoribosylglycinamide formyltransferase (GART_RXN_p), EC 2.1.2.2
   10-FORMYL-THF + 0.42 5-PHOSPHO-RIBOSYL-GLYCINEAMIDE + 0.58 5-PHOSPHO-RIBOSYL-GLYCINEAMIDE -> Tetrahydrofolate + 5-P-RIBOSYL-N-FORMYLGLYCINEAMIDE + 0.58 H+  (plastid)

4. FGAMSYN-RXN:phosphoribosylformylglycinamidine synthetase (FGAMSYN_RXN_p), EC 6.3.5.3
   0.9 ATP + 0.1 aATP + L-Glutamine + H2O + 5-P-RIBOSYL-N-FORMYLGLYCINEAMIDE -> Pi + 0.8 5-PHOSPHORIBOSYL-N-FORMYLGLYCINEAMIDINE + L-Glutamate + 0.8 ADP + 0.2 5-PHOSPHORIBOSYL-N-FORMYLGLYCINEAMIDINE + 0.2 aADP + 1.7 H+  (plastid)

5. AIRS-RXN:NIL (AIRS_RXN_p), EC 6.3.3.1
   0.8 5-PHOSPHORIBOSYL-N-FORMYLGLYCINEAMIDINE + 0.1 aATP + 0.2 5-PHOSPHORIBOSYL-N-FORMYLGLYCINEAMIDINE + 0.9 ATP -> 0.64 H+ + 0.46 5-PHOSPHORIBOSYL-5-AMINOIMIDAZOLE + 0.8 ADP + 0.2 aADP + 0.54 5-PHOSPHORIBOSYL-5-AMINOIMIDAZOLE + Pi  (plastid)